AGORA2 Enterococcus faecium UAA1023, a genome-scale metabolic model of Enterococcus faecium UAA1023: subsystems with one or two reactions

1. 4-oxalocrotonate tautomerase, EC 5.3.2.6
   2-Hydroxymuconate ⇌ 4-Oxalocrotonate  (cytosol)
   Genes: U9U_RS11785
2. 4-carboxymuconolactone decarboxylase, EC 4.1.1.44
   2-Carboxy-2,5-dihydro-5-oxofuran-2-acetate + H+ → 5-Oxo-4,5-dihydrofuran-2-acetate + CO2  (cytosol)
   Genes: U9U_RS14390
Subsystem: Benzoate degradation

1. 6-phospho-3-hexuloisomerase, EC 5.3.1.27
   D-arabino-6-Phospho-hex-3-ulose ⇌ D-Fructose 6-phosphate  (cytosol)
   Genes: U9U_RS09145
Subsystem: Methane metabolism

1. acetolactate decarboxylase, EC 4.1.1.5
   (S)-2-Acetolactate + H+ → (R)-Acetoin + CO2  (cytosol)
   Genes: U9U_RS14245
2. acetoin dehydrogenase complex, EC 2.3.1.190
   (R)-Acetoin + CoA + NAD+ ⇌ Acetaldehyde + Acetyl-CoA + H+ + NADH  (cytosol)
Subsystem: Butanoate metabolism

1. Acetyl Coenzyme A Acp Transacylase, EC 2.3.1.38
   acyl carrier protein + Acetyl-CoA ⇌ Acetyl-ACP + CoA  (cytosol)
   Genes: U9U_RS11675 and U9U_RS11695
2. Malonyl Coenzyme A-Acp Transacylase, EC 2.3.1.85
   acyl carrier protein + Malonyl-CoA ⇌ CoA + Malonyl-[acyl-carrier protein]  (cytosol)
   Genes: U9U_RS11685 or U9U_RS09710
Subsystem: Fatty acid oxidation

1. 2 aminoethylphosphonate pyruvate transaminase, EC 2.6.1.37
   (2-Aminoethyl)phosphonate + Pyruvate → L-alanine + Phosphonoacetaldehyde  (cytosol)
   Genes: U9U_RS14840
Subsystem: Phosphonate and phosphinate metabolism

1. L-ascorbate 6-phosphate lactonase, EC 3.1.1.-
   L-ascorbate-6-phosphate + H2O → 3-keto-L-gulonate-6-phosphate + H+  (cytosol)
   Genes: U9U_RS17895
Subsystem: Ascorbate and aldarate metabolism

1. biotin-carboxyl-carrier-protein:carbon-dioxide ligase (ADP-forming)
   Holocarboxylase (biotin covalent bound to Lys residue of apoC) + ATP + Bicarbonate → ADP + Carboxybiotin-carboxyl-carrier protein + H+ + phosphate  (cytosol)
   Genes: unknown gene and U9U_RS06605 and U9U_RS11710 and U9U_RS11700
Subsystem: Biotin metabolism

1. Coproporphyrinogen Oxidase (O2 Required), EC 1.3.3.3
   Coproporphyrinogen III + 2 H+ + O2 → 2 CO2 + 2 H2O + Protoporphyrinogen IX  (cytosol)
   Genes: U9U_RS15020
Subsystem: Heme synthesis

1. Glucose-1-Phosphate Thymidylyltransferase, EC 2.7.7.24
   dTTP + D-Glucose 1-phosphate + H+ → dTDP-glucose(2-) + Diphosphate  (cytosol)
   Genes: U9U_RS11375
2. DTDPglucose 4, 6-Dehydratase, EC 4.2.1.46
   dTDP-glucose(2-) → dTDP-4-dehydro-6-deoxy-alpha-D-glucose(2-) + H2O  (cytosol)
   Genes: U9U_RS11385 or U9U_RS11450
Subsystem: Nucleotide sugar metabolism

1. L-Glutamate 5-Semialdehyde Dehydratase (Spontaneous)
   L-Glutamate 5-semialdehyde → 1-Pyrroline-5-carboxylate + H2O + H+  (cytosol)
2. ornithine carbamoyltransferase, EC 2.1.3.3
   Carbamoyl phosphate + Ornithine ⇌ L-citrulline + H+ + phosphate  (cytosol)
   Genes: 1158549.3.1991_21.peg
Subsystem: Urea cycle

1. B-galactosidase (Lactulose)
   H2O + Lactulose → D-Fructose + D-Galactose  (cytosol)
   Genes: 1158549.3.2095_13.peg or 1158549.3.2096_14.peg
Subsystem: Heparan sulfate degradation

1. Glutamyl-tRNA synthetase, EC 6.1.1.17
   ATP + L-glutamate + tRNA (Glu) → AMP + L-Glutamyl-tRNA(Glu) + Diphosphate  (cytosol)
   Genes: U9U_RS06960
Subsystem: tRNA Charging

1. Carboxylic Acid Dissociation, EC 4.2.1.1
   CO2 + H2O ⇌ H+ + Bicarbonate  (cytosol)
Subsystem: Miscellaneous

1. Cystathionine Gamma-Lyase, EC 4.4.1.1
   H2O + selenomethionine ⇌ 2-Oxobutanoate + Methaneselenol + Ammonium  (cytosol)
   Genes: 1158549.3.1397.peg
Subsystem: Selenoamino acid metabolism

1. isochorismatase, EC 3.3.2.1
   H2O + Isochorismate → 2,3-Dihydro-2,3-dihydroxybenzoate + Pyruvate  (cytosol)
   Genes: U9U_RS12100 or U9U_RS15650
Subsystem: Biosynthesis of siderophore group nonribosomal peptides

1. Malonate decarboxylase, EC 4.1.1.89
   Malonate + H+ → Acetate + CO2  (cytosol)
   Genes: U9U_RS09730 and unknown gene and U9U_RS09720 and unknown genes and U9U_RS09725 and U9U_RS09715
2. Peptide-methionine thioredoxin-disulfide S-oxidoreductase
   H2O + Peptide-L-methionine + Oxidized thioredoxin ⇌ Peptide-L-methionine (R)-S-oxide + Reduced thioredoxin  (cytosol)
   Genes: U9U_RS04615
Subsystem: Others

1. phosphonoacetaldehyde hydrolase, EC 3.11.1.1
   H2O + Phosphonoacetaldehyde → Acetaldehyde + phosphate  (cytosol)
   Genes: U9U_RS14835 or U9U_RS14830
Subsystem: Aminophosphonate metabolism

1. Inorganic Diphosphatase, EC 3.6.1.1
   H2O + Diphosphate → H+ + 2 phosphate  (cytosol)
   Genes: U9U_RS17390
Subsystem: Oxidative phosphorylation

1. RE1944, EC 2.3.1.65
   ATP + Lipoate ⇌ lipoyl-AMP(1-) + Diphosphate  (cytosol)
   Genes: U9U_RS10735
Subsystem: Lipoate metabolism

1. Superoxide Dismutase, EC 1.15.1.1
   2 H+ + 2 superoxide → Hydrogen peroxide + O2  (cytosol)
   Genes: U9U_RS11550
2. hydrogen peroxide reductase (thioredoxin), EC 1.11.1.7
   Hydrogen peroxide + Reduced thioredoxin → 2 H2O + Oxidized thioredoxin  (cytosol)
   Genes: U9U_RS13140
Subsystem: ROS detoxification

1. dTDP-4-dehydrorhamnose reductase, reversible, EC 1.1.1.133
   dTDP-4-dehydro-6-deoxy-L-mannose(2-) + H+ + NADPH ⇌ dTDP-L-rhamnose + NADP+  (cytosol)
   Genes: U9U_RS11395
Subsystem: Lipopolysaccharide biosynthesis

1. Thioredoxin reductase (EC 1.8.1.9)
   H+ + NADPH + Oxidized thioredoxin ⇌ NADP+ + Reduced thioredoxin  (cytosol)
   Genes: U9U_RS05145 or U9U_RS13715
Subsystem: Sulfur metabolism

1. ATP:(R)-Glycerate 3-Phosphotransferase Ec:2.7.1.31
   ATP + D-glycerate → 3-Phospho-D-glycerate + ADP + H+  (cytosol)
   Genes: U9U_RS15385 or U9U_RS06685 or U9U_RS12700
Subsystem: Unassigned